One subsystem of SRR9274745.asm1 (Gibbons-Lab/2021_microbiome_course_data), a genome-scale metabolic model of an organism or community that the file does not name: 5 reactions.
The model file names no subsystems; reactions are grouped by the subsystem or pathway that their identifiers have in BiGG, VMH, KEGG or MetaCyc, so a group may be only a fragment of its pathway.

reaction | equation | compartment | EC | gene rule | PMID
Acetamide transport, extracellular | Acetamide [extracellular space] -> Acetamide [cytosol] | several | - | - | -
Release of biotin across the basolatral membrane | Biotin [cytosol] <-> Biotin [extracellular space] | several | - | - | -
DHPt | 4,5-dihydroxy-2,3-pentanedione [cytosol] -> 4,5-dihydroxy-2,3-pentanedione [extracellular space] | several | - | - | -
IBTOLt | Isobutanol [cytosol] -> Isobutanol [extracellular space] | several | - | - | -
Thiamine transprot (passive - red blood cell) | Thiamin [extracellular space] <-> Thiamin [cytosol] | several | - | - | -

Subsystem: Transport of unknown mechanism